AGORA2 Staphylococcus aureus subsp aureus 333: Folate metabolism
Organism: Staphylococcus aureus subsp aureus 333
24 reactions and 20 genes.

reaction | equation | compartment | EC | gene rule | PMID
4-amino-4-deoxychorismate synthase | chorismate + L-glutamine => 4-amino-4-deoxychorismate + L-glutamate | cytosol | 2.6.1.85 | 1221452.3.1084_21.peg or 1221452.3.1085_22.peg | -
4-aminobenzoate synthase | 4-amino-4-deoxychorismate => 4-Aminobenzoate + H+ + Pyruvate | cytosol | 4.1.3.38 | 1221452.3.1086.peg | -
dihydropteroate synthase | 2-Amino-4-hydroxy-6-hydroxymethyl-7,8-dihydropteridine + 4-Aminobenzoate => Dihydropteroate + H2O | cytosol | 2.5.1.15 | B704_RS0112735 | -
dihydrofolate synthase | ATP + Dihydropteroate + L-glutamate => ADP + 7,8-Dihydrofolate + H+ + phosphate | cytosol | 6.3.2.12 | 1221452.3.1210_11_19.peg | -
dihydrofolate reductase | 7,8-Dihydrofolate + NADP+ <=> Folate + NADPH | cytosol | 1.5.1.3 | B704_RS0112950 or B704_RS0104055 | -
Dihydrofolate Reductase | 7,8-Dihydrofolate + H+ + NADPH <=> NADP+ + 5,6,7,8-Tetrahydrofolate | cytosol | 1.5.1.3 | 1221452.3.2373_12.peg or 1221452.3.752_12.peg | -
TetrahydrofolateL-glutamate gamma-ligase (ADP-forming) | ATP + L-glutamate + 5,6,7,8-Tetrahydrofolate => ADP + H+ + phosphate + Tetrahydrofolyl-[Glu](2) | cytosol | 6.3.2.17 | 1221452.3.1210_11_19.peg | -
Formate-Tetrahydrofolate Ligase | ATP + Formate + 5,6,7,8-Tetrahydrofolate => 10-Formyltetrahydrofolate + ADP + phosphate | cytosol | 6.3.2.17 | B704_RS0111775 | -
Folylpolyglutamate Synthetase (10Fthf) | 10-Formyltetrahydrofolate + ATP + 4 L-glutamate => 10-formyltetrahydrofolate-[Glu](5) + ADP + 3 H2O + H+ + phosphate | cytosol | 6.3.2.17 | B704_RS0106580 and B704_RS0106580 | -
Methenyltetrahydrofolate Cyclohydrolase | H2O + 5,10-Methenyltetrahydrofolate <=> 10-Formyltetrahydrofolate + H+ | cytosol | 3.5.4.9 | B704_RS0111775 or (B704_RS0102050 and B704_RS0102050) | -
dihydropteroate synthase | 2-Amino-4-hydroxy-6-hydroxymethyl-7,8-dihydropteridine diphosphate + 4-Aminobenzoate => Dihydropteroate + Diphosphate | cytosol | 2.5.1.15 | 1221452.3.2344.peg | -
alkaline phosphatase (Dihydroneopterin) | 7,8-dihydroneopterin 3-triphosphate(4-) + 3 H2O => Dihydroneopterin + 2 H+ + 3 phosphate | cytosol | 3.1.3.1 | B704_RS0100345 | -
dihydroneopterin aldolase | Dihydroneopterin => 2-Amino-4-hydroxy-6-hydroxymethyl-7,8-dihydropteridine + glycolaldehyde | cytosol | 4.1.2.25 | 1221452.3.2345_7.peg | -
2-amino-4-hydroxy-6-hydroxymethyldihydropteridine diphosphokinase | 2-Amino-4-hydroxy-6-hydroxymethyl-7,8-dihydropteridine + ATP => 2-Amino-4-hydroxy-6-hydroxymethyl-7,8-dihydropteridine diphosphate + AMP + H+ | cytosol | 2.7.6.3 | 1221452.3.2346.peg | -
Meso-diaminopimelate D-dehydrogenase | meso-2,6-Diaminoheptanedioate + H2O + NADP+ <=> H+ + L-2-Amino-6-oxopimelate + NADPH + Ammonium | cytosol | 1.4.1.16 | 1221452.3.725.peg | -
Dihydroneopterin triphosphate pyrophosphatase | 7,8-dihydroneopterin 3-triphosphate(4-) + H2O => Dihydroneopterin monophosphate + H+ + Diphosphate | cytosol | 3.6.1.- | - | -
Dihydroneopterin monophosphate dephosphorylase | Dihydroneopterin monophosphate + H2O => Dihydroneopterin + phosphate | cytosol | 3.6.1.- | - | -
5-Formethyltetrahydrofolate Cyclo-Ligase | 5-formyltetrahydrofolate(2-) + ATP => ADP + 5,10-Methenyltetrahydrofolate + phosphate | cytosol | 6.3.3.2 | B704_RS0107130 | -
Methylenetetrahydrofolate Dehydrogenase (NADP) | 5,10-Methylenetetrahydrofolate + NADP+ <=> 5,10-Methenyltetrahydrofolate + NADPH | cytosol | 1.5.1.5 | B704_RS0102050 and B704_RS0102050 | -
methylenetetrahydrofolate reductase NADPH2 | 5-Methyltetrahydrofolate + NADP+ <=> 2 H+ + 5,10-Methylenetetrahydrofolate + NADPH | cytosol | 1.5.1.20 | B704_RS0109355 | -
GTP 7, 8-8, 9-Dihydrolase | GTP + H2O => Formamidopyrimidine nucleoside triphosphate | cytosol | 3.5.4.16 | B704_RS0108145 | -
Formamidopyrimidine Nucleoside Triphosphate 7, 8-8, 9-Dihydrolase | Formamidopyrimidine nucleoside triphosphate + H2O => 2,5-Diaminopyrimidine nucleoside triphosphate + Formate + H+ | cytosol | 3.5.4.16 | B704_RS0108145 | -
GTP 7, 8-8, 9-Dihydrolase | 2,5-Diaminopyrimidine nucleoside triphosphate => 2,5-Diamino-6-(5-triphosphoryl-3,4-trihydroxy-2-oxopentyl)- amino-4-oxopyrimidine | cytosol | 3.5.4.16 | B704_RS0108145 | -
2-Amino-4-Hydroxy-6- (Erythro-1, 2, 3-Trihydroxypropyl) Dihydropteridine Triphosphate 7, 8-8, 9-Dihydrolase | 7,8-dihydroneopterin 3-triphosphate(4-) + H2O => 2,5-Diamino-6-(5-triphosphoryl-3,4-trihydroxy-2-oxopentyl)- amino-4-oxopyrimidine | cytosol | 3.5.4.16 | B704_RS0108145 | -